Tyrosine metabolism in Shigella sonnei 53G
Subsystem of AGORA2 Shigella sonnei 53G, a genome-scale metabolic model of Shigella sonnei 53G, version 2.01. It holds 12 reactions and 11 genes.

- 3-Hydroxyphenylacetate + H+ + NADH + O2 -> (3,4-dihydroxyphenyl)acetate + H2O + NAD+ in the cytosol. 3-Hydroxyphenylacetate,NADH:oxygen oxidoreductase (3-hydroxylating) (EC 1.14.13.3), encoded by Shigella_sonnei_53G__.RAST.CDS.5134.
- (3,4-dihydroxyphenyl)acetate + O2 -> 5-Carboxymethyl-2-hydroxymuconate semialdehyde + H+ in the cytosol. 3,4-dihydroxyphenylacetate 2,3-dioxygenase (EC 1.13.11.15), encoded by Shigella_sonnei_53G__.RAST.CDS.5143.
- 5-Carboxymethyl-2-hydroxymuconate semialdehyde + H2O + NAD+ -> 5-Carboxymethyl-2-hydroxymuconate + 2 H+ + NADH in the cytosol. 4 carboxy 2 hydroxymuconate 6 semialdehyde dehydrogenase (EC 1.1.1.312), encoded by Shigella_sonnei_53G__.RAST.CDS.5144.
- 5-Carboxymethyl-2-hydroxymuconate <-> 5-Carboxy-2-oxohept-3-enedioate in the cytosol. 5 carboxymethyl 2 hydroxymuconate delta isomerase (EC 5.3.3.10), encoded by Shigella_sonnei_53G__.RAST.CDS.5142.
- 5-Carboxy-2-oxohept-3-enedioate + H+ -> 2-Hydroxyhepta-2-4-dienedioate + CO2 in the cytosol. 5 carboxy 2 oxohept 3 enedioate decarboxylation (EC 4.1.1.68), encoded by Shigella_sonnei_53G__.RAST.CDS.5145.
- 2-Hydroxyhepta-2-4-dienedioate <-> 2-Oxohept-3-ene-1,7-dioate in the cytosol. 2-hydroxyhepta-2,4-diene-1,7-dioate isomerase (EC 4.1.1.68), encoded by Shigella_sonnei_53G__.RAST.CDS.5145.
- 2-Oxohept-3-ene-1,7-dioate + H2O -> 2,4-Dihydroxyhept-2-enedioate in the cytosol. 2-oxo-hept-3-ene-1,7-dioate hydratase (EC 4.2.1.-), encoded by Shigella_sonnei_53G__.RAST.CDS.5141.
- 2,4-Dihydroxyhept-2-enedioate -> Pyruvate + Succinic semialdehyde in the cytosol. 2,4-dihydroxyhept-2-ene-1,7-dioic acid aldolase (EC 4.1.2.52), encoded by Shigella_sonnei_53G__.RAST.CDS.5140.
- 4-hydroxyphenylacetate + H+ + NADH + O2 -> (3,4-dihydroxyphenyl)acetate + H2O + NAD+ in the cytosol. 4-hydroxyphenylacetate,nadh[c]:oxygen oxidoreductase (3-hydroxylating) (EC 1.14.13.3), encoded by Shigella_sonnei_53G__.RAST.CDS.5134.
- NAD+ + Prephenate -> 3-(4-hydroxyphenyl)pyruvate + CO2 + NADH in the cytosol. prephenate dehydrogenase (EC 1.3.1.12), encoded by Shigella_sonnei_53G__.RAST.CDS.3226.
- 2-Oxoglutarate + L-tyrosine <-> 3-(4-hydroxyphenyl)pyruvate + L-glutamate in the cytosol. Tyrosine Transaminase (EC 2.6.1.1, 2.6.1.5, 2.6.1.57, 2.6.1.9), encoded by Shigella_sonnei_53G__.RAST.CDS.983 or Shigella_sonnei_53G__.RAST.CDS.4843 or (Shigella_sonnei_53G__.RAST.CDS.2422 and unknown gene).
- NADP+ + Prephenate -> 3-(4-hydroxyphenyl)pyruvate + CO2 + NADPH in the cytosol. PrephenateNADP+ oxidoreductase(decarboxylating) (EC 1.3.1.13), encoded by Shigella_sonnei_53G__.RAST.CDS.3226.

Genes: Shigella_sonnei_53G__.RAST.CDS.5134, Shigella_sonnei_53G__.RAST.CDS.5144, Shigella_sonnei_53G__.RAST.CDS.5145, Shigella_sonnei_53G__.RAST.CDS.5142, Shigella_sonnei_53G__.RAST.CDS.5140, Shigella_sonnei_53G__.RAST.CDS.5143, Shigella_sonnei_53G__.RAST.CDS.5141, Shigella_sonnei_53G__.RAST.CDS.3226, Shigella_sonnei_53G__.RAST.CDS.983, Shigella_sonnei_53G__.RAST.CDS.4843, Shigella_sonnei_53G__.RAST.CDS.2422